Cardiolipin Biosynthesis CL(8:0/8:0/18:0/24:0) (SMP0346010)

Organism: Mus musculus
Category: Metabolite Pathway / Metabolic

Description:
Cardiolipin (CL) is an important component of the inner mitochondrial membrane where it constitutes about 20% of the total lipid composition. It is essential for the optimal function of numerous enzymes that are involved in mitochondrial energy metabolism (Wikipedia). Cardiolipin biosynthesis occurs mainly in the mitochondria, but there also exists an alternative synthesis route for CDP-diacylglycerol that takes place in the endoplasmic reticulum. This second route may supplement this pathway. All membrane-localized enzymes are coloured dark green in the image. First, dihydroxyacetone phosphate (or glycerone phosphate) from glycolysis is used by the cytosolic enzyme glycerol-3-phosphate dehydrogenase [NAD(+)] to synthesize sn-glycerol 3-phosphate. Second, the mitochondrial outer membrane enzyme glycerol-3-phosphate acyltransferase esterifies an acyl-group to the sn-1 position of sn-glycerol 3-phosphate to form 1-acyl-sn-glycerol 3-phosphate (lysophosphatidic acid or LPA). Third, the enzyme 1-acyl-sn-glycerol-3-phosphate acyltransferase converts LPA into phosphatidic acid (PA or 1,2-diacyl-sn-glycerol 3-phosphate) by esterifying an acyl-group to the sn-2 position of the glycerol backbone. PA is then transferred to the inner mitochondrial membrane to continue cardiolipin synthesis. Fourth, magnesium-dependent phosphatidate cytidylyltransferase catalyzes the conversion of PA into CDP-diacylglycerol. Fifth, CDP-diacylglycerol--glycerol-3-phosphate 3-phosphatidyltransferase synthesizes phosphatidylglycerophosphate (PGP). Sixth, phosphatidylglycerophosphatase and protein-tyrosine phosphatase dephosphorylates PGP to form phosphatidylglycerol (PG). Last, cardiolipin synthase catalyzes the synthesis of cardiolipin by transferring a phosphatidyl group from a second CDP-diacylglycerol to PG. It requires a divalent metal cation cofactor.

References:
PMID 3027100, PMID 3755721, PMID 3015943, PMID 1721057, PMID 16682971, PMID 16141072